One subsystem of D. longicatena H1 (complicatedZ/CGP), a genome-scale metabolic model of an organism or community that the file does not name: 7 reactions and 10 genes.
The model file names no subsystems; reactions are grouped by the subsystem or pathway that their identifiers have in BiGG, VMH, KEGG or MetaCyc, so a group may be only a fragment of its pathway.

reaction | equation | compartment | EC | gene rule | PMID
oxaloacetate carboxy-lyase (pyruvate-forming) | Oxaloacetate + H+ → CO2 + Pyruvate | cytosol | 1.1.1.38, 1.1.1.40, 4.1.1.112 | AJKBPMOI_00943 or AJKBPMOI_00944 | -
(S)-Lactate:ferricytochrome-c 2-oxidoreductase | 2 Cytochrome c3+ + L-Lactate ⇌ Pyruvate + 2 H+ + 2 Cytochrome c2+ | cytosol | 1.1.2.3 | AJKBPMOI_01923 | -
ATP:pyruvate,phosphate phosphotransferase | ATP + Phosphate + Pyruvate → PPi + AMP + Phosphoenolpyruvate + 2 H+ | cytosol | 2.7.9.1 | AJKBPMOI_01855 | -
Acetyl phosphate phosphohydrolase | H2O + Acetylphosphate → Phosphate + Acetate + H+ | cytosol | 3.6.1.7 | AJKBPMOI_01901 | -
(S)-Malate:NADP+ oxidoreductase(oxaloacetate-decarboxylating) | NADP + L-Malate → NADPH + CO2 + Pyruvate | cytosol | 1.1.1.40 | AJKBPMOI_00747 | -
Acetyl-CoA:formate C-acetyltransferase | Acetyl-CoA + Formate → CoA + Pyruvate | cytosol | 2.3.1.54 | AJKBPMOI_01703 or AJKBPMOI_01286 or AJKBPMOI_00684 | -
(R)-S-Lactoylglutathione methylglyoxal-lyase (isomerizing) | (R)-S-Lactoylglutathione ⇌ GSH + 2-Oxopropanal | cytosol | 4.4.1.5 | AJKBPMOI_02292 | -

Genes: AJKBPMOI_00943, AJKBPMOI_00944, AJKBPMOI_01923, AJKBPMOI_01855, AJKBPMOI_01901, AJKBPMOI_00747, AJKBPMOI_01703, AJKBPMOI_01286, AJKBPMOI_00684, AJKBPMOI_02292

Subsystem: Pyruvate metabolism